One subsystem of Coprosoma_intestinipullorum_corn_gapFilled_adapted (ParkinsonLab/Chicken_microbiome), a genome-scale metabolic model of an organism or community that the file does not name: 25 reactions and 2 genes.

1. Butyryl-[acyl-carrier protein]:malonyl-CoA C-acyltransferase(decarboxylating, oxoacyl- and enoyl-reducing), EC 2.3.1.85, 2.3.1.86
   H+ + NADH + But-2-enoyl-[acyl-carrier protein] => NAD + Butyryl-ACP  (cytosol)
   Genes: k141_104_5230_6042

2. butyryl-[acyl-carrier protein]:malonyl-[acyl-carrier-protein] C-acyltransferase (decarboxylating), EC 2.3.1.85, 2.3.1.86
   H+ + Butyryl-ACP + Malonyl-acyl-carrierprotein- => CO2 + 3-Oxohexanoyl-[acp] + ACP  (cytosol)
   Genes: k141_104_5230_6042

3. Dodecanoyl-[acyl-carrier protein]:malonyl-CoA C-acyltransferase(decarboxylating, oxoacyl- and enoyl-reducing), EC 2.3.1.85, 2.3.1.86
   H+ + NADH + (2E)-Dodecenoyl-[acp] => NAD + Dodecanoyl-ACP  (cytosol)
   Genes: k141_104_5230_6042

4. dodecanoyl-[acyl-carrier-protein]:malonyl-[acyl-carrier-protein] C-acyltransferase (decarboxylating), EC 2.3.1.85, 2.3.1.86
   H+ + Dodecanoyl-ACP + Malonyl-acyl-carrierprotein- => CO2 + 3-oxotetradecanoyl-acp + ACP  (cytosol)
   Genes: k141_104_5230_6042

5. Dodecanoyl-[acyl-carrier-protein] hydrolase, EC 3.1.2.21
   H2O + Dodecanoyl-ACP => H+ + ACP + ddca  (cytosol)
   Genes: k141_215_4147_1925

6. (3R)-3-Hydroxybutanoyl-[acyl-carrier-protein] hydro-lyase, EC 2.3.1.85, 2.3.1.86
   D-3-Hydroxyhexanoyl-[acp] <=> H2O + (2E)-Hexenoyl-[acp]  (cytosol)
   Genes: k141_104_5230_6042

7. Hexanoyl-[acyl-carrier protein]:malonyl-CoA C-acyltransferase(decarboxylating, oxoacyl- and enoyl-reducing), EC 2.3.1.85, 2.3.1.86
   H+ + NADH + (2E)-Hexenoyl-[acp] => NAD + Hexanoyl-ACP  (cytosol)
   Genes: k141_104_5230_6042

8. hexanoyl-[acyl-carrier protein]:malonyl-[acyl-carrier-protein] C-acyltransferase (decarboxylating), EC 2.3.1.85, 2.3.1.86
   H+ + Hexanoyl-ACP + Malonyl-acyl-carrierprotein- => CO2 + 3-oxooctanoyl-acp + ACP  (cytosol)
   Genes: k141_104_5230_6042

9. (3R)-3-Hydroxypalmitoyl-[acyl-carrier-protein] hydro-lyase, EC 2.3.1.85, 2.3.1.86
   R-3-hydroxypalmitoyl-acyl-carrierprotein- <=> H2O + (2E)-Hexadecenoyl-[acp]  (cytosol)
   Genes: k141_104_5230_6042

10. Hexadecanoyl-[acyl-carrier protein]:malonyl-CoA C-acyltransferase(decarboxylating, oxoacyl- and enoyl-reducing), EC 2.3.1.85, 2.3.1.86
   H+ + NADH + (2E)-Hexadecenoyl-[acp] => NAD + hexadecanoyl-acp  (cytosol)
   Genes: k141_104_5230_6042

11. (3R)-3-Hydroxybutanoyl-[acyl-carrier-protein] hydro-lyase, EC 2.3.1.85, 2.3.1.86
   (R)-3-Hydroxydecanoyl-[acyl-carrier protein] <=> H2O + (2E)-Decenoyl-[acp]  (cytosol)
   Genes: k141_104_5230_6042

12. Decanoyl-[acyl-carrier protein]:malonyl-CoA C-acyltransferase(decarboxylating, oxoacyl- and enoyl-reducing), EC 2.3.1.85, 2.3.1.86
   H+ + NADH + (2E)-Decenoyl-[acp] => NAD + Decanoyl-ACP  (cytosol)
   Genes: k141_104_5230_6042

13. Decanoyl-[acyl-carrier protein]:malonyl-[acyl-carrier-protein] C-acyltransferase (decarboxylating), EC 2.3.1.85, 2.3.1.86
   H+ + Decanoyl-ACP + Malonyl-acyl-carrierprotein- => CO2 + 3-oxododecanoyl-acp + ACP  (cytosol)
   Genes: k141_104_5230_6042

14. fatty-acyl-ACP hydrolase, EC 3.1.2.14
   H2O + Decanoyl-ACP => H+ + ACP + Decanoate  (cytosol)

15. (3R)-3-Hydroxybutanoyl-[acyl-carrier-protein] hydro-lyase, EC 2.3.1.85, 2.3.1.86
   (R)-3-Hydroxyoctanoyl-[acyl-carrier protein] => H2O + (2E)-Octenoyl-[acp]  (cytosol)
   Genes: k141_104_5230_6042

16. Octanoyl-[acyl-carrier protein]:malonyl-CoA C-acyltransferase(decarboxylating, oxoacyl- and enoyl-reducing), EC 2.3.1.85, 2.3.1.86
   H+ + NADH + (2E)-Octenoyl-[acp] => NAD + Octanoyl-ACP  (cytosol)
   Genes: k141_104_5230_6042

17. Octanoyl-[acyl-carrier protein]:malonyl-[acyl-carrier-protein] C-acyltransferase (decarboxylating), EC 2.3.1.85, 2.3.1.86
   H+ + Octanoyl-ACP + Malonyl-acyl-carrierprotein- => CO2 + 3-oxodecanoyl-acp + ACP  (cytosol)
   Genes: k141_104_5230_6042

18. fatty-acyl-ACP hydrolase, EC 3.1.2.14
   H2O + Octanoyl-ACP => H+ + ACP + octanoate  (cytosol)

19. (3R)-3-Hydroxypalmitoyl-[acyl-carrier-protein] hydro-lyase, EC 2.3.1.85, 2.3.1.86
   HMA <=> H2O + (2E)-Tetradecenoyl-[acp]  (cytosol)
   Genes: k141_104_5230_6042

20. Tetradecanoyl-[acyl-carrier protein]:malonyl-CoA C-acyltransferase(decarboxylating, oxoacyl- and enoyl-reducing), EC 2.3.1.85, 2.3.1.86
   H+ + NADH + (2E)-Tetradecenoyl-[acp] => NAD + Myristoyl-ACP  (cytosol)
   Genes: k141_104_5230_6042

21. Tetradecanoyl-[acyl-carrier protein]:malonyl-[acyl-carrier-protein] C-acyltransferase (decarboxylating), EC 2.3.1.85, 2.3.1.86
   H+ + Myristoyl-ACP + Malonyl-acyl-carrierprotein- => CO2 + 3-oxohexadecanoyl-acp + ACP  (cytosol)
   Genes: k141_104_5230_6042

22. fatty-acyl-ACP hydrolase, EC 3.1.2.14
   H2O + Myristoyl-ACP => H+ + ACP + Myristic acid  (cytosol)

23. Acyl-[acyl-carrier-protein]:malonyl-[acyl-carrier-protein] C-acyltransferase (decarboxylating), EC 2.3.1.85, 2.3.1.86
   H+ + Malonyl-acyl-carrierprotein- + Acetyl-ACP => CO2 + Acetoacetyl-ACP + ACP  (cytosol)
   Genes: k141_104_5230_6042

24. fatty-acyl-ACP hydrolase, EC 3.1.2.14
   H2O + Octadecanoyl-ACP => H+ + ACP + ocdca  (cytosol)

25. RXN-9548, EC 3.1.2.14
   H2O + Stearoyl-[acyl-carrier protein] => H+ + ACP + ocdca  (cytosol)

Subsystem: stearate biosynthesis II (bacteria and plants)